One subsystem of Mada106 (Talon-Jost/SynCom), a genome-scale metabolic model of an organism or community that the file does not name: 3 reactions and 2 genes.

- Ribose 1-phosphate <=> ribose-5-phosphate in the cytosol. D-Ribose 1,5-phosphomutase (EC 5.4.2.2, 2.7.5.1), encoded by gnl_DSMZ_unitig_0_quiver_consensus_2275765_2274350 or gnl_DSMZ_unitig_0_quiver_consensus_2343976_2345406. MetaNetX MNXR106810.
- deoxyribose-1-phosphate <=> deoxyribose-5-phosphate in the cytosol. 2-Deoxy-D-ribose 1-phosphate 1,5-phosphomutase (EC 5.4.2.7, 2.7.5.6), no gene assigned. KEGG R02749; MetaNetX MNXR103116.
- Ribose 1-phosphate <=> alpha-D-Ribose 5-phosphate in the cytosol. D-Ribose 1,5-phosphomutase (EC 5.4.2.2, 2.7.5.1), encoded by gnl_DSMZ_unitig_0_quiver_consensus_2275765_2274350 or gnl_DSMZ_unitig_0_quiver_consensus_2343976_2345406.

Subsystem: 2'-deoxy-alpha-D-ribose 1-phosphate degradation